One subsystem of YL45 (AGStecher/OMM12-Resource), a genome-scale metabolic model of Turicimonas muris: 18 reactions and 1 gene.

1. Tryptamine:oxygen oxidoreductase(deaminating)(flavin-containing), EC 1.4.3.4, 1.4.3.9
   H2O + O2 + Tryptamine → NH3 + H2O2 + Indoleacetaldehyde  (cytosol)
   Genes: QQQ96473_1

2. Tyramine:oxygen oxidoreductase(deaminating)(flavin-containing), EC 1.4.3.4, 1.4.3.9
   H2O + O2 + Tyramine → NH3 + H2O2 + 4-Hydroxyphenylacetaldehyde  (cytosol)
   Genes: QQQ96473_1

3. Aminoacetone:oxygen oxidoreductase(deaminating)(flavin-containing), EC 1.4.3.4, 1.4.3.9
   H2O + O2 + Aminoacetone → NH3 + H2O2 + 2-Oxopropanal  (cytosol)
   Genes: QQQ96473_1

4. 4-[(1R)-2-Amino-1-hydroxyethyl]-1,2-benzenediol:oxygen oxidoreductase(deaminating)(flavin-containing), EC 1.4.3.4, 1.4.3.9
   H2O + O2 + Arterenol → NH3 + H2O2 + 3,4-Dihydroxymandelaldehyde  (cytosol)
   Genes: QQQ96473_1

5. Phenethylamine:oxygen oxidoreductase (deaminating), EC 1.4.3.4, 1.4.3.9
   H2O + O2 + Phenethylamine → NH3 + H2O2 + alpha-Tolualdehyde  (cytosol)
   Genes: QQQ96473_1

6. 5-Hydroxytryptamine:oxygen oxidoreductase(deaminating)(flavin-containing), EC 1.4.3.4, 1.4.3.9
   H2O + O2 + Serotonin → NH3 + H2O2 + 5-Hydroxyindoleacetaldehyde  (cytosol)
   Genes: QQQ96473_1

7. 4-[(1R)-1-Hydroxy-2-(methylamino)ethyl]-1,2-benzenediol:oxygen oxidoreductase(deaminating)(flavin-containing), EC 1.4.3.4, 1.4.3.9
   H2O + O2 + L-Adrenaline → H2O2 + 3,4-Dihydroxymandelaldehyde + Methanamine  (cytosol)
   Genes: QQQ96473_1

8. N-Acetylputrescine:oxygen oxidoreductase(deaminating)(flavin-containing), EC 1.4.3.4, 1.4.3.9
   H2O + O2 + N-Acetylputrescine → NH3 + H2O2 + N4-Acetylaminobutanal  (cytosol)
   Genes: QQQ96473_1

9. 4-(2-Aminoethyl)-1,2-benzenediol:oxygen oxidoreductase(deaminating)(flavin-containing), EC 1.4.3.4, 1.4.3.9
   H2O + O2 + Dopamine → NH3 + H2O2 + Protocatechuatealdehyde  (cytosol)
   Genes: QQQ96473_1

10. N-Methylhistamine:oxygen oxidoreductase (deaminating) (copper-containing), EC 1.4.3.4, 1.4.3.9
   H2O + O2 + 3-Methylhistamine → NH3 + H2O2 + Methylimidazoleacetaldehyde  (cytosol)
   Genes: QQQ96473_1

11. 3-Methoxytyramine:oxygen oxidoreductase (deaminating) (copper-containing), EC 1.4.3.4, 1.4.3.9
   H2O + O2 + 3-Methoxytyramine → NH3 + H2O2 + 3-Methoxy-4-hydroxyphenylacetaldehyde  (cytosol)
   Genes: QQQ96473_1

12. L-Normetanephrine:oxygen oxidoreductase (deaminating) (copper-containing), EC 1.4.3.4, 1.4.3.9
   H2O + O2 + L-Normetanephrine → NH3 + H2O2 + 3-Methoxy-4-hydroxyphenylglycolaldehyde  (cytosol)
   Genes: QQQ96473_1

13. L-Metanephrine:oxygen oxidoreductase (deaminating) (flavin-containing), EC 1.4.3.4, 1.4.3.9
   H2O + O2 + L-Metanephrine → H2O2 + Methanamine + 3-Methoxy-4-hydroxyphenylglycolaldehyde  (cytosol)
   Genes: QQQ96473_1

14. 3-Hydroxykynurenamine:oxygen oxidoreductase(deaminating)(flavin-containing), EC 1.4.3.4, 1.4.3.9
   O2 + 3-Hydroxykynurenamine → NH3 + H2O2 + Quinoline-4,8-diol  (cytosol)
   Genes: QQQ96473_1

15. 5-Hydroxykynurenamine:oxygen oxidoreductase(deaminating)(flavin-containing), EC 1.4.3.4, 1.4.3.9
   O2 + 5-Hydroxykynurenamine → NH3 + H2O2 + Quinoline-4,6-diol  (cytosol)
   Genes: QQQ96473_1

16. didemethylcitalopram:oxygen oxidoreductase(deaminating)(flavin-containing), EC 1.4.3.4, 1.4.3.9
   H2O + O2 + Didemethylcitalopram → NH3 + H2O2 + Citalopram aldehyde  (cytosol)
   Genes: QQQ96473_1

17. Citalopram:oxygen oxidoreductase(deaminating)(flavin-containing), EC 1.4.3.4, 1.4.3.9
   H2O + O2 + Citalopram → H2O2 + Citalopram aldehyde + (CH3)2NH  (cytosol)
   Genes: QQQ96473_1

18. Demethylcitalopram:oxygen oxidoreductase(deaminating)(flavin-containing), EC 1.4.3.4, 1.4.3.9
   H2O + O2 + Demethylcitalopram → H2O2 + Methanamine + Citalopram aldehyde  (cytosol)
   Genes: QQQ96473_1

Subsystem: L-tryptophan degradation VI (via tryptamine)